One subsystem of AGORA2 Rhodococcus equi ATCC 33707, a genome-scale metabolic model of Rhodococcus equi ATCC 33707, version 2.01: 12 reactions and 12 genes.

reaction | equation | compartment | EC | gene rule | PMID
acyl-carrier protein synthase | apoprotein + Coenzyme A => acyl carrier protein + proton + adenosine 3,5-bismonophosphate(4-) | cytosol | 2.7.8.7 | g.26854.CDS.3652 | -
ATP:Pantothenate 4-Phosphotransferase | ATP + pantetheine <=> ADP + proton + Pantetheine 4-phosphate | cytosol | 2.7.1.33 | 525370.3.2459_9.peg or 525370.3.3971_7.peg | -
Phosphopantetheine Adenylyltransferase (Ec 2.7.7.3) | ATP + proton + Pantetheine 4-phosphate => Dephospho-CoA + Diphosphate | cytosol | - | 525370.3.3335_15.peg or 525370.3.433_16.peg | -
Dephospho Coenzyme A Kinase | ATP + Dephospho-CoA => ADP + Coenzyme A + proton | cytosol | 2.7.1.24 | 525370.3.1662_12.peg | -
2 dehydropantoate formaldehyde lyase 3 methyl 2 oxobutanoate forming | 2-Dehydropantoate <=> 3-methyl-2-oxobutanoate + formaldehyde | cytosol | - | g.26854.CDS.3611 | -
3-methyl-2-oxobutanoate hydroxymethyltransferase | 3-methyl-2-oxobutanoate + Water + 5,10-Methylenetetrahydrofolate => 2-Dehydropantoate + 5,6,7,8-Tetrahydrofolate | cytosol | 2.1.2.11 | 525370.3.4422.peg | -
2 dehydropantoate 2 reductase | 2-Dehydropantoate + proton + Nicotinamide adenine dinucleotide phosphate - reduced <=> Nicotinamide adenine dinucleotide phosphate + (R)-Pantoate | cytosol | 1.1.1.169 | g.26854.CDS.3813 | -
pantothenate synthase | beta-alanine + ATP + (R)-Pantoate => AMP + proton + (R)-Pantothenate + Diphosphate | cytosol | 6.3.2.1 | 525370.3.2461.peg | -
Pantothenate Kinase | ATP + (R)-Pantothenate => D-4-Phosphopantothenate + ADP + proton | cytosol | 2.7.1.33 | 525370.3.2459_9.peg or 525370.3.3971_7.peg | -
Phosphopantothenate-Cysteine Ligase | D-4-Phosphopantothenate + ATP + L-cysteine => N-((R)-4-Phosphopantothenoyl)-L-cysteine + AMP + proton + Diphosphate | cytosol | 6.3.2.-, 6.3.2.5 | 525370.3.peg.19 | -
Phosphopantothenoylcysteine Decarboxylase | N-((R)-4-Phosphopantothenoyl)-L-cysteine + proton => Carbon dioxide + Pantetheine 4-phosphate | cytosol | 4.1.1.36 | 525370.3.19.peg | -
(R)-4-Phosphopantothenate:L-Cysteine Ligase Ec:6.3.2.5 | D-4-Phosphopantothenate + CTP + L-cysteine => N-((R)-4-Phosphopantothenoyl)-L-cysteine + CMP + proton + Diphosphate | cytosol | 6.3.2.5 | 525370.3.19.peg | -

Subsystem: CoA synthesis